Cecum.out.p_ctg.gfa.seq.fa.len.circular.fa.009 (ParkinsonLab/ChickenGIT_modeling): 4,5-dichlorocatechol degradation
Organism: an organism or community that the file does not name
3 reactions and 1 gene.

reaction | equation | compartment | EC | gene rule | PMID
rxn02141_c0: 3-oxoadipate:NAD+ oxidoreductase | H+ + NADH + Maleylacetate → NAD + 3-Oxoadipate | cytosol | 1.3.1.32 | Cecum_out_p_ctg_gfa_seq_fa_len_circular__186080_184671 | -
rxn02142_c0: 3-oxoadipate:NADP+ oxidoreductase | H+ + NADPH + Maleylacetate → NADP + 3-Oxoadipate | cytosol | 1.3.1.32 | Cecum_out_p_ctg_gfa_seq_fa_len_circular__186080_184671 | -
rxn16086_c0: maleylacetate reductase | H+ + NADH + 5-Methylmaleylacetate → NAD + 2-Methyl-3-oxoadipate | cytosol | 1.3.1.32 | Cecum_out_p_ctg_gfa_seq_fa_len_circular__186080_184671 | -